One subsystem of AGORA2 Bacillus atrophaeus ATCC 49822 1, a genome-scale metabolic model of Bacillus atrophaeus ATCC 49822 1, version 2.01: 5 reactions and 8 genes.

- 3-hydroxypropanoyl-CoA(4-) + Water → 3-hydroxypropionate + Coenzyme A + proton in the cytosol. 3-Hydroxyisobutyryl-Coenzyme A Hydrolase (EC 3.1.2.4), encoded by g.3133.peg.2062 or g.3133.peg.2211.
- 4-Aminobutanal + Water + Nicotinamide adenine dinucleotide → 4-Aminobutanoate + 2 proton + Nicotinamide adenine dinucleotide - reduced in the cytosol. Aminobutyraldehyde Dehydrogenase (EC 1.2.1.-, 1.2.1.19, 1.2.1.3), encoded by (g.3133.peg.655 or g.3133.peg.1006 or g.3133.peg.2259 or g.3133.peg.4301) or g.3133.peg.1671.
- 4-Aminobutanal + Water + Nicotinamide adenine dinucleotide phosphate ⇌ 4-Aminobutanoate + 2 proton + Nicotinamide adenine dinucleotide phosphate - reduced in the cytosol. 4-Aminobutyraldehyde:nad[c]+ oxidoreductase (EC 1.2.1.3), encoded by g.3133.peg.4301 or g.3133.peg.655 or g.3133.peg.1006 or g.3133.peg.2259.
- L-aspartate + proton → beta-alanine + Carbon dioxide in the cytosol. Aspartate 1-Decarboxylase (EC 4.1.1.11, 4.1.1.15), encoded by 743710.3.1998.peg.
- beta-Aminopropion aldehyde + Water + Nicotinamide adenine dinucleotide → beta-alanine + 2 proton + Nicotinamide adenine dinucleotide - reduced in the cytosol. Beta-Aminopropion Aldehyde:NAD+ Oxidoreductase, encoded by g.3133.peg.2259 or g.3133.peg.1006 or g.3133.peg.655 or g.3133.peg.4301.

Genes: g.3133.peg.2062, g.3133.peg.2211, g.3133.peg.655, g.3133.peg.1006, g.3133.peg.2259, g.3133.peg.4301, g.3133.peg.1671, 743710.3.1998.peg

Subsystem: Beta-alanine metabolism